A KEGG organism pathway
Organism: Stigmatella aurantiaca (Prokaryotes > Bacteria > Myxococcota > Stigmatella) (part 7 of 9)
The steps and any description are KEGG's general ones. This genome's genes are matched to them by orthology.

## Further reactions
Guanosine 3'-diphosphate 5'-triphosphate <=> Guanosine 3',5'-bis(diphosphate). Guanosine 3'-diphosphate 5'-triphosphate + H2O <=> Guanosine 3',5'-bis(diphosphate) + Orthophosphate (R03409, EC 3.6.1.11, 3.6.1.40). Catalysed by exopolyphosphatase / guanosine-5'-triphosphate,3'-diphosphate pyrophosphatase: STAUR_1613, STAUR_6424, STAUR_6911.
Guanosine 3',5'-bis(diphosphate) <=> GDP. Guanosine 3',5'-bis(diphosphate) + H2O <=> GDP + Diphosphate (R00336, EC 3.1.7.2). Catalysed by GTP diphosphokinase / guanosine-3',5'-bis(diphosphate) 3'-diphosphatase: relA.
GDP <=> GTP. GTP + Pyruvate <=> GDP + Phosphoenolpyruvate (R00430, EC 2.7.1.40). Catalysed by pyruvate kinase: pyk, STAUR_6858.
GTP <=> 3',5'-Cyclic GMP. GTP <=> 3',5'-Cyclic GMP + Diphosphate (R00434, EC 4.6.1.1). Catalysed by adenylate cyclase: STAUR_0316, STAUR_0736, cyaA (STAUR_1245), STAUR_3475, STAUR_3482, STAUR_4430, STAUR_4866, STAUR_6888, STAUR_6986, STAUR_7103, STAUR_7211, STAUR_7354.
Guanine <=> GMP. GMP + Diphosphate <=> Guanine + 5-Phospho-alpha-D-ribose 1-diphosphate (R01229, EC 2.4.2.8). Catalysed by hypoxanthine phosphoribosyltransferase: hpt (STAUR_5841).
Xanthine <=> Xanthosine 5'-phosphate. Xanthosine 5'-phosphate + Diphosphate <=> Xanthine + 5-Phospho-alpha-D-ribose 1-diphosphate (R02142, EC 2.4.2.8). Catalysed by hypoxanthine phosphoribosyltransferase: hpt.
Xanthosine 5'-phosphate <=> Xanthosine. Xanthosine 5'-phosphate + H2O <=> Xanthosine + Orthophosphate (R02719, EC 3.1.3.5). Catalysed by 5'-nucleotidase: STAUR_3936, STAUR_6064; 5'/3'-nucleotidase: surE, STAUR_5796; 5'-nucleotidase / UDP-sugar diphosphatase: STAUR_3076, STAUR_3396.
Xanthosine <=> Xanthine. Xanthosine + Orthophosphate <=> Xanthine + alpha-D-Ribose 1-phosphate (R02297, EC 2.4.2.1). Catalysed by purine-nucleoside phosphorylase: STAUR_6369; purine-nucleoside phosphorylase: deoD.
dGTP <=> dGMP. dGTP + H2O <=> dGMP + Diphosphate (R01855, EC 3.6.1.-). Catalysed by XTP/dITP diphosphohydrolase: STAUR_2821.
Deoxyguanosine <=> dGMP. dGMP + H2O <=> Deoxyguanosine + Orthophosphate (R01968, EC 3.1.3.5). Catalysed by 5'-nucleotidase: STAUR_3936, STAUR_6064; 5'/3'-nucleotidase: surE, STAUR_5796; 5'-nucleotidase / UDP-sugar diphosphatase: STAUR_3076, STAUR_3396.
Deoxyguanosine <=> Guanine. Deoxyguanosine + Orthophosphate <=> Guanine + 2-Deoxy-D-ribose 1-phosphate (R01969, EC 2.4.2.1). Catalysed by purine-nucleoside phosphorylase: STAUR_6369; purine-nucleoside phosphorylase: deoD.
Dihydrofolate <=> Folate. Dihydrofolate + NAD+ <=> Folate + NADH + H+ (R02235, EC 1.5.1.3). Catalysed by dihydrofolate reductase: folA.
Folate <=> Tetrahydrofolate. Tetrahydrofolate + 2 NAD+ <=> Folate + 2 NADH + 2 H+ (R00937, EC 1.5.1.3). Catalysed by dihydrofolate reductase: folA.
Tetrahydrofolate <=> 10-Formyltetrahydrofolate. 10-Formyltetrahydrofolate + H2O <=> Formate + Tetrahydrofolate (R00944, EC 3.5.1.10). Catalysed by formyltetrahydrofolate deformylase: purU (STAUR_2207).
Folinic acid <=> 5,10-Methenyltetrahydrofolate. ATP + Folinic acid + H+ <=> ADP + Orthophosphate + 5,10-Methenyltetrahydrofolate (R02301, EC 6.3.3.2). Catalysed by 5-formyltetrahydrofolate cyclo-ligase: STAUR_5130.
Tetrahydrofolate <=> 10-Formyltetrahydrofolate. L-Methionyl-tRNA + 10-Formyltetrahydrofolate <=> Tetrahydrofolate + N-Formylmethionyl-tRNA (R03940, EC 2.1.2.9). Catalysed by methionyl-tRNA formyltransferase: fmt (STAUR_2167), STAUR_3066.
Tetrahydrofolate <=> 5,10-Methenyltetrahydrofolate. 5'-Phosphoribosylglycinamide + 5,10-Methenyltetrahydrofolate + H2O <=> 5'-Phosphoribosyl-N-formylglycinamide + Tetrahydrofolate (R04326, EC 2.1.2.2). Catalysed by phosphoribosylglycinamide formyltransferase 1: purN.
Folate <=> Tetrahydrofolate. Tetrahydrofolate + 2 NADP+ <=> Folate + 2 NADPH + 2 H+ (R00940, EC 1.5.1.3). Catalysed by dihydrofolate reductase: folA.
Dihydrofolate <=> Folate. Dihydrofolate + NADP+ <=> Folate + NADPH + H+ (R02236, EC 1.5.1.3). Catalysed by dihydrofolate reductase: folA.
L-Methionine <=> Methanethiol. O-Acetyl-L-homoserine + Methanethiol <=> L-Methionine + Acetate (R00651, EC 2.5.1.49). Catalysed by O-acetylhomoserine (thiol)-lyase: STAUR_7265.
Thiosulfate <=> Sulfite. Thiosulfate + Cyanide ion <=> Sulfite + Thiocyanate (R01931, EC 2.8.1.1). Catalysed by thiosulfate/3-mercaptopyruvate sulfurtransferase: STAUR_5528; thiosulfate sulfurtransferase: STAUR_0271.
Sulfate <=> Adenylyl sulfate. ADP + Sulfate <=> Orthophosphate + Adenylyl sulfate (R00530, EC 2.7.7.5). Catalysed by sulfate adenylyltransferase (ADP) / ATP adenylyltransferase: STAUR_6913.
Adenylyl sulfate <=> P1,P4-Bis(5'-adenosyl)tetraphosphate. Adenylyl sulfate + ATP <=> Sulfate + P1,P4-Bis(5'-adenosyl)tetraphosphate (R01618, EC 2.7.7.53). Catalysed by sulfate adenylyltransferase (ADP) / ATP adenylyltransferase: STAUR_6913.
Adenosine <=> Adenine. Adenosine + Orthophosphate <=> Adenine + alpha-D-Ribose 1-phosphate (R01561, EC 2.4.2.1). Catalysed by purine-nucleoside phosphorylase: STAUR_6369; purine-nucleoside phosphorylase: deoD; purine-nucleoside/S-methyl-5'-thioadenosine phosphorylase / adenosine deaminase: STAUR_5112.
AMP <=> Adenine. AMP + Diphosphate <=> Adenine + 5-Phospho-alpha-D-ribose 1-diphosphate (R00190, EC 2.4.2.7). Catalysed by adenine phosphoribosyltransferase: apt (STAUR_6057).
P1,P4-Bis(5'-adenosyl)tetraphosphate <=> ADP. ADP + ATP <=> Orthophosphate + P1,P4-Bis(5'-adenosyl)tetraphosphate (R00126, EC 2.7.7.53). Catalysed by sulfate adenylyltransferase (ADP) / ATP adenylyltransferase: STAUR_6913.
ATP <=> AMP. ATP + H2O <=> AMP + Diphosphate (R00087, EC 3.6.1.9). Catalysed by nucleoside triphosphate diphosphatase: STAUR_5591.
ATP <=> 3',5'-Cyclic AMP. ATP <=> 3',5'-Cyclic AMP + Diphosphate (R00089, EC 4.6.1.1). Catalysed by adenylate cyclase: STAUR_0316, STAUR_0736, cyaA, STAUR_3475, STAUR_3482, STAUR_4430, STAUR_4866, STAUR_6888, STAUR_6986, STAUR_7103, STAUR_7211, STAUR_7354.
3',5'-Cyclic AMP <=> AMP. 3',5'-Cyclic AMP + H2O <=> AMP (R00191, EC 3.1.4.53). Catalysed by 3',5'-cyclic-AMP phosphodiesterase: STAUR_8279.
dATP <=> dADP. dATP + Pyruvate <=> dADP + Phosphoenolpyruvate (R01138, EC 2.7.1.40). Catalysed by pyruvate kinase: pyk, STAUR_6858.
dADP <=> dAMP. ATP + dAMP <=> ADP + dADP (R01547, EC 2.7.4.3). Catalysed by adenylate kinase: adk.
dAMP <=> Deoxyadenosine. dAMP + H2O <=> Deoxyadenosine + Orthophosphate (R02088, EC 3.1.3.5). Catalysed by 5'-nucleotidase: STAUR_3936, STAUR_6064; 5'/3'-nucleotidase: surE, STAUR_5796; 5'-nucleotidase / UDP-sugar diphosphatase: STAUR_3076, STAUR_3396.
Deoxyadenosine <=> Deoxyinosine. Deoxyadenosine + H2O <=> Deoxyinosine + Ammonia (R02556, EC 3.5.4.4). Catalysed by adenosine deaminase: STAUR_0926, add, STAUR_5057.
Deoxyadenosine <=> Adenine. Deoxyadenosine + Orthophosphate <=> Adenine + 2-Deoxy-D-ribose 1-phosphate (R02557, EC 2.4.2.1). Catalysed by purine-nucleoside phosphorylase: STAUR_6369; purine-nucleoside phosphorylase: deoD.
dAMP <=> Deoxyadenosine. ATP + Deoxyadenosine <=> ADP + dAMP (R02089, EC 2.7.1.76). Catalysed by deoxyadenosine/deoxycytidine kinase: STAUR_3325, STAUR_3770.
L-Methionine <=> L-Methionine S-oxide. L-Methionine + Thioredoxin disulfide + H2O <=> L-Methionine S-oxide + Thioredoxin (R02025, EC 1.8.4.14). Catalysed by L-methionine (R)-S-oxide reductase: STAUR_3778.
Cob(I)yrinate a,c diamide <=> Adenosyl cobyrinate a,c diamide. Cob(I)yrinate a,c diamide + ATP <=> Adenosyl cobyrinate a,c diamide + Triphosphate (R05220, EC 2.5.1.17). Catalysed by cob(I)alamin adenosyltransferase: STAUR_6607.
1-(5'-Phosphoribosyl)-5-amino-4-imidazolecarboxamide <=> 5-Amino-4-imidazolecarboxyamide. 1-(5'-Phosphoribosyl)-5-amino-4-imidazolecarboxamide + Diphosphate <=> 5-Amino-4-imidazolecarboxyamide + 5-Phospho-alpha-D-ribose 1-diphosphate (R04378, EC 2.4.2.7). Catalysed by adenine phosphoribosyltransferase: apt.
Hypoxanthine <=> Deoxyinosine. Deoxyinosine + Orthophosphate <=> Hypoxanthine + 2-Deoxy-D-ribose 1-phosphate (R02748, EC 2.4.2.1). Catalysed by purine-nucleoside phosphorylase: STAUR_6369; purine-nucleoside phosphorylase: deoD.
IMP <=> Hypoxanthine. IMP + Diphosphate <=> Hypoxanthine + 5-Phospho-alpha-D-ribose 1-diphosphate (R01132, EC 2.4.2.8). Catalysed by hypoxanthine phosphoribosyltransferase: hpt.
all-trans-Neurosporene <=> Chloroxanthin. all-trans-Neurosporene + H2O <=> Chloroxanthin (R07532, EC 4.2.1.131). Catalysed by carotenoid 1,2-hydratase: STAUR_7077.
Spheroidene <=> Hydroxyspheroidene. Spheroidene + H2O <=> Hydroxyspheroidene (R07536, EC 4.2.1.131). Catalysed by carotenoid 1,2-hydratase: STAUR_7077.
Spheroidenone <=> Hydroxyspheroidenone. Spheroidenone + H2O <=> Hydroxyspheroidenone (R07539, EC 4.2.1.131). Catalysed by carotenoid 1,2-hydratase: STAUR_7077.
Dimethylallyl diphosphate <=> tRNA containing 6-isopentenyladenosine. Dimethylallyl diphosphate + tRNA adenine <=> Diphosphate + tRNA containing 6-isopentenyladenosine (R01122, EC 2.5.1.75). Catalysed by tRNA dimethylallyltransferase: miaA (STAUR_4233).
3-Methyl-2-oxobutanoic acid <=> [Dihydrolipoyllysine-residue (2-methylpropanoyl)transferase] S-(2-methylpropanoyl)dihydrolipoyllysine. 3-Methyl-2-oxobutanoic acid + Enzyme N6-(lipoyl)lysine <=> [Dihydrolipoyllysine-residue (2-methylpropanoyl)transferase] S-(2-methylpropanoyl)dihydrolipoyllysine + CO2 (R01701, EC 1.2.4.4). Catalysed by 2-oxoisovalerate dehydrogenase E1 component subunit alpha: STAUR_4886; 2-oxoisovalerate dehydrogenase E1 component subunit beta: esg1b.
2-Oxobutanoate <=> 2-(alpha-Hydroxypropyl)thiamine diphosphate. 2-Oxobutanoate + Thiamin diphosphate <=> 2-(alpha-Hydroxypropyl)thiamine diphosphate + CO2 (R10996, EC 1.2.4.4). Catalysed by 2-oxoisovalerate dehydrogenase E1 component subunit alpha: STAUR_4886; 2-oxoisovalerate dehydrogenase E1 component subunit beta: esg1b.
2-(alpha-Hydroxypropyl)thiamine diphosphate <=> Enzyme N6-(S-propyldihydrolipoyl)lysine. 2-(alpha-Hydroxypropyl)thiamine diphosphate + Enzyme N6-(lipoyl)lysine <=> Enzyme N6-(S-propyldihydrolipoyl)lysine + Thiamin diphosphate (R10997, EC 1.2.4.4). Catalysed by 2-oxoisovalerate dehydrogenase E1 component subunit alpha: STAUR_4886; 2-oxoisovalerate dehydrogenase E1 component subunit beta: esg1b.
(S)-3-Methyl-2-oxopentanoic acid <=> [Dihydrolipoyllysine-residue (2-methylpropanoyl)transferase] S-(2-methylbutanoyl)dihydrolipoyllysine. (S)-3-Methyl-2-oxopentanoic acid + Enzyme N6-(lipoyl)lysine <=> [Dihydrolipoyllysine-residue (2-methylpropanoyl)transferase] S-(2-methylbutanoyl)dihydrolipoyllysine + CO2 (R04225, EC 1.2.4.4). Catalysed by 2-oxoisovalerate dehydrogenase E1 component subunit alpha: STAUR_4886; 2-oxoisovalerate dehydrogenase E1 component subunit beta: esg1b.
alpha-D-Glucose <=> D-Fructose (R00878, EC 5.3.1.5). Catalysed by xylose isomerase: xylA (STAUR_2372).
D-Fructose <=> D-Fructose 6-phosphate. ATP + D-Fructose <=> ADP + D-Fructose 6-phosphate (R00760, EC 2.7.1.4). Catalysed by fructokinase: STAUR_1695, STAUR_2057.
D-Fructose 1-phosphate <=> Glycerone phosphate. D-Fructose 1-phosphate <=> Glycerone phosphate + D-Glyceraldehyde (R02568, EC 4.1.2.13). Catalysed by fructose-bisphosphate aldolase, class I: STAUR_3225, STAUR_4242, STAUR_6100.
D-Fructose 1-phosphate <=> D-Fructose 1,6-bisphosphate. ATP + D-Fructose 1-phosphate <=> ADP + D-Fructose 1,6-bisphosphate (R13203, EC 2.7.1.56). Catalysed by 1-phosphofructokinase: pfkB (STAUR_4530).
D-Mannose <=> D-Mannose 6-phosphate. Protein N(pi)-phospho-L-histidine + D-Mannose <=> Protein histidine + D-Mannose 6-phosphate (R02630, EC 2.7.1.191). Catalysed by mannose PTS system EIIA component: STAUR_7342; mannose PTS system EIID component: STAUR_7339.
D-Fructose <=> D-Fructose 1-phosphate. Protein N(pi)-phospho-L-histidine + D-Fructose <=> Protein histidine + D-Fructose 1-phosphate (R03232, EC 2.7.1.202). Catalysed by fructose PTS system EIIBC or EIIC component: STAUR_4531.
beta-D-Glucose <=> beta-D-Glucose 6-phosphate. ATP + beta-D-Glucose <=> ADP + beta-D-Glucose 6-phosphate (R01600, EC 2.7.1.2). Catalysed by glucokinase: glkA, glcK.
alpha-D-Glucose <=> Dextrin. Dextrin + H2O <=> D-Glucose + Dextrin (R01791, EC 3.2.1.10, 3.2.1.3). Catalysed by glucoamylase: STAUR_5354; oligo-1,6-glucosidase: STAUR_3815.
CTP <=> CMP. CTP + H2O <=> CMP + Diphosphate (R00515, EC 3.6.1.9, 3.6.1.-). Catalysed by nucleoside triphosphate diphosphatase: STAUR_5591; nucleoside triphosphate pyrophosphatase: maf (STAUR_2800), STAUR_3376.
CMP <=> Cytidine. CMP + H2O <=> Cytidine + Orthophosphate (R00511, EC 3.1.3.5). Catalysed by 5'-nucleotidase: STAUR_3936, STAUR_6064; 5'/3'-nucleotidase: surE, STAUR_5796; 5'-nucleotidase / UDP-sugar diphosphatase: STAUR_3076, STAUR_3396.
Cytidine <=> Uridine. Cytidine + H2O <=> Uridine + Ammonia (R01878, EC 3.5.4.5). Catalysed by cytidine deaminase: cdd (STAUR_6367).
Uracil <=> Pseudouridine 5'-phosphate. Uracil + D-Ribose 5-phosphate <=> Pseudouridine 5'-phosphate + H2O (R01055, EC 4.2.1.70). Catalysed by pseudouridylate synthase: STAUR_3772.
Cytidine <=> Cytosine. Cytidine + Orthophosphate <=> Cytosine + alpha-D-Ribose 1-phosphate (R02296, EC 2.4.2.2). Catalysed by pyrimidine-nucleoside phosphorylase: pdp.
CMP <=> Cytidine. ATP + Cytidine <=> ADP + CMP (R00513, EC 2.7.1.48). Catalysed by uridine kinase: udk (STAUR_4622).
CMP <=> Cytidine. UTP + Cytidine <=> UDP + CMP (R00516). Catalysed by uridine kinase: udk.
CMP <=> Cytidine. GTP + Cytidine <=> GDP + CMP (R00517, EC 2.7.1.48). Catalysed by uridine kinase: udk.
CMP <=> Cytidine. dATP + Cytidine <=> dADP + CMP (R01548). Catalysed by uridine kinase: udk.
CMP <=> Cytidine. dGTP + Cytidine <=> dGDP + CMP (R02091). Catalysed by uridine kinase: udk.
CMP <=> Cytidine. dCTP + Cytidine <=> dCDP + CMP (R02371). Catalysed by uridine kinase: udk.
CMP <=> Cytidine. dUTP + Cytidine <=> dUDP + CMP (R02372). Catalysed by uridine kinase: udk.
CDP <=> CMP. ATP + CMP <=> ADP + CDP (R00512, EC 2.7.4.25). Catalysed by CMP/dCMP kinase: cmk (STAUR_4501).
dUDP <=> dUMP. ATP + dUMP <=> ADP + dUDP (R02098, EC 2.7.4.9). Catalysed by dTMP kinase: tmk, STAUR_3316, STAUR_3948.
dUMP <=> dCMP. dCMP + H2O <=> dUMP + Ammonia (R01663, EC 3.5.4.12). Catalysed by dCMP deaminase: STAUR_4508.
L-Lysine <=> (3S)-3,6-Diaminohexanoate (R00461, EC 5.4.3.2). Catalysed by lysine 2,3-aminomutase: kamA (STAUR_5548), STAUR_5549.
(3S)-3,6-Diaminohexanoate <=> (3S,5S)-3,5-Diaminohexanoate (R03275, EC 5.4.3.3). Catalysed by beta-lysine 5,6-aminomutase alpha subunit: kamD (STAUR_4748); beta-lysine 5,6-aminomutase beta subunit: kamE (STAUR_4746).
(3S,5S)-3,5-Diaminohexanoate <=> (S)-5-Amino-3-oxohexanoic acid. (3S,5S)-3,5-Diaminohexanoate + H2O + NAD+ <=> (S)-5-Amino-3-oxohexanoic acid + Ammonia + NADH + H+ (R03349, EC 1.4.1.11). Catalysed by L-erythro-3,5-diaminohexanoate dehydrogenase: STAUR_4751.
(S)-5-Amino-3-oxohexanoic acid <=> L-3-Aminobutyryl-CoA. (S)-5-Amino-3-oxohexanoic acid + Acetyl-CoA <=> L-3-Aminobutyryl-CoA + Acetoacetate (R10564, EC 2.3.1.247). Catalysed by 3-keto-5-aminohexanoate cleavage enzyme: STAUR_4744.
L-3-Aminobutyryl-CoA <=> Crotonoyl-CoA. L-3-Aminobutyryl-CoA <=> Crotonoyl-CoA + Ammonia (R03030, EC 4.3.1.14). Catalysed by 3-aminobutyryl-CoA ammonia-lyase: STAUR_4745.
D-Proline <=> 1-Pyrroline-2-carboxylate. D-Proline + Oxygen <=> 1-Pyrroline-2-carboxylate + Hydrogen peroxide (R02894, EC 1.4.3.3). Catalysed by D-amino-acid oxidase: STAUR_2892.
D-Lysine <=> (2R,5S)-2,5-Diaminohexanoate (R02852, EC 5.4.3.3). Catalysed by beta-lysine 5,6-aminomutase alpha subunit: kamD; beta-lysine 5,6-aminomutase beta subunit: kamE.
Cadaverine <=> 5-Aminopentanal. Cadaverine + H2O + Oxygen <=> 5-Aminopentanal + Ammonia + Hydrogen peroxide (R06740, EC 1.4.3.21). Catalysed by primary-amine oxidase: STAUR_3973.
L-Serine <=> Dehydroalanine. L-Serine <=> Dehydroalanine + H2O (R00590, EC 4.3.1.17). Catalysed by L-serine dehydratase: sdaA.
L-Serine <=> L-Cysteine. L-Serine + Hydrogen sulfide <=> L-Cysteine + H2O (R00891, EC 4.2.1.22). Catalysed by cystathionine beta-synthase: STAUR_6221.
L-Serine <=> 5,10-Methylenetetrahydromethanopterin. L-Serine + 5,6,7,8-Tetrahydromethanopterin <=> 5,10-Methylenetetrahydromethanopterin + Glycine + H2O (R09099, EC 2.1.2.1). Catalysed by glycine hydroxymethyltransferase: glyA.
Chitin <=> N-Acetyl-D-glucosamine. Chitin + H2O <=> N-Acetyl-D-glucosamine + Chitin (R01206, EC 3.2.1.14). Catalysed by chitinase: STAUR_3861, STAUR_4003, STAUR_4768, STAUR_5316, STAUR_5317, STAUR_5900, STAUR_6235.
N-Acetyl-D-glucosamine <=> N-Acetyl-alpha-D-glucosamine 1-phosphate. N-Acetyl-D-glucosamine + ATP <=> N-Acetyl-alpha-D-glucosamine 1-phosphate + ADP (R08968, EC 2.7.1.162, 2.7.1.-). Catalysed by N-acetylmuramate 1-kinase: STAUR_6220.
Chitosan <=> D-Glucosaminide. Chitosan + H2O <=> D-Glucosaminide + Chitosan (R02833, EC 3.2.1.132). Catalysed by chitosanase: STAUR_1941.
Chitin <=> Chitobiose. Chitin + H2O <=> Chitobiose + Chitin (R02334, EC 3.2.1.14). Catalysed by chitinase: STAUR_3861, STAUR_4003, STAUR_4768, STAUR_5316, STAUR_5317, STAUR_5900, STAUR_6235.
Chitobiose <=> N-Acetyl-D-glucosamine. Chitobiose + H2O <=> 2 N-Acetyl-D-glucosamine (R00022, EC 3.2.1.52). Catalysed by beta-N-acetylhexosaminidase: STAUR_1279, bglX (STAUR_1618), STAUR_3178; hexosaminidase: STAUR_5314.
Uroporphyrinogen I <=> Coproporphyrinogen I. Uroporphyrinogen I <=> Coproporphyrinogen I + 4 CO2 (R04972, EC 4.1.1.37). Catalysed by uroporphyrinogen decarboxylase: hemE.
Heme <=> Heme O. Heme + H2O + trans,trans-Farnesyl diphosphate <=> Heme O + Diphosphate (R07411, EC 2.5.1.141). Catalysed by heme o synthase: ctaB (STAUR_6027).
Heme O <=> Heme A. Heme O + H2O + 2 Acceptor <=> Heme A + 2 Reduced acceptor (R07412, EC 1.17.99.9). Catalysed by heme a synthase: STAUR_7792.
Heme <=> Biliverdin. Heme + 6 Reduced ferredoxin + 3 Oxygen + 6 H+ <=> Biliverdin + Fe2+ + CO + 6 Oxidized ferredoxin + 3 H2O (R11579, EC 1.14.15.20). Catalysed by heme oxygenase (biliverdin-producing, ferredoxin): STAUR_4468.
Hydroxyproline <=> L-1-Pyrroline-3-hydroxy-5-carboxylate. Hydroxyproline + NAD+ <=> L-1-Pyrroline-3-hydroxy-5-carboxylate + NADH + H+ (R03291, EC 1.5.1.2). Catalysed by pyrroline-5-carboxylate reductase: proC.
Hydroxyproline <=> L-1-Pyrroline-3-hydroxy-5-carboxylate. Hydroxyproline + NADP+ <=> L-1-Pyrroline-3-hydroxy-5-carboxylate + NADPH + H+ (R03293, EC 1.5.1.2). Catalysed by pyrroline-5-carboxylate reductase: proC.
alpha-D-Ribose 1-phosphate <=> D-Ribose 5-phosphate (R01057, EC 5.4.2.2). Catalysed by phosphoglucomutase: pgm; phosphomannomutase / phosphoglucomutase: algC.
UMP <=> UTP. UTP + H2O <=> UMP + Diphosphate (R00662, EC 3.6.1.9, 3.6.1.-). Catalysed by nucleoside triphosphate diphosphatase: STAUR_5591; nucleoside triphosphate pyrophosphatase: maf, STAUR_3376.
UMP <=> Uridine. UMP + H2O <=> Uridine + Orthophosphate (R00963, EC 3.1.3.5). Catalysed by 5'-nucleotidase: STAUR_3936, STAUR_6064; 5'/3'-nucleotidase: surE, STAUR_5796; 5'-nucleotidase / UDP-sugar diphosphatase: STAUR_3076, STAUR_3396.
UMP <=> Uracil. UMP + Diphosphate <=> Uracil + 5-Phospho-alpha-D-ribose 1-diphosphate (R00966, EC 2.4.2.9). Catalysed by uracil phosphoribosyltransferase: upp (STAUR_0138).
UMP <=> Uridine. UTP + Uridine <=> UDP + UMP (R00967). Catalysed by uridine kinase: udk.
UMP <=> Uridine. GTP + Uridine <=> GDP + UMP (R00968, EC 2.7.1.48). Catalysed by uridine kinase: udk.
UMP <=> Uridine. ITP + Uridine <=> IDP + UMP (R00970). Catalysed by uridine kinase: udk.
UMP <=> Uridine. dGTP + Uridine <=> dGDP + UMP (R01880). Catalysed by uridine kinase: udk.
UMP <=> Uridine. dTTP + Uridine <=> dTDP + UMP (R02097). Catalysed by uridine kinase: udk.
UMP <=> Uridine. dCTP + Uridine <=> dCDP + UMP (R02327). Catalysed by uridine kinase: udk.
UMP <=> Uridine. dUTP + Uridine <=> dUDP + UMP (R02332). Catalysed by uridine kinase: udk.
Thiamin diphosphate <=> Thiamin monophosphate. Thiamin diphosphate + H2O <=> Thiamin monophosphate + Orthophosphate (R00615, EC 3.6.1.-). Catalysed by ribosome biogenesis GTPase / thiamine phosphate phosphatase: STAUR_6703.
Thiamin diphosphate <=> Thiamin triphosphate. Thiamin diphosphate + ADP <=> Thiamin triphosphate + AMP (R11319, EC 2.7.4.3). Catalysed by adenylate kinase: adk.
1-Phosphatidyl-D-myo-inositol <=> Inositol 1-phosphate. 1-Phosphatidyl-D-myo-inositol + H2O <=> Inositol 1-phosphate + 1,2-Diacyl-sn-glycerol (R03332, EC 3.1.4.3, 4.6.1.13). Catalysed by phospholipase C: STAUR_3495; 1-phosphatidylinositol phosphodiesterase: STAUR_7751.
Inositol 1-phosphate <=> myo-Inositol. Inositol 1-phosphate + H2O <=> myo-Inositol + Orthophosphate (R01185, EC 3.1.3.25). Catalysed by myo-inositol-1(or 4)-monophosphatase: suhB.
myo-Inositol <=> 2,4,6/3,5-Pentahydroxycyclohexanone. myo-Inositol + NAD+ <=> 2,4,6/3,5-Pentahydroxycyclohexanone + NADH + H+ (R01183, EC 1.1.1.18). Catalysed by myo-inositol 2-dehydrogenase / D-chiro-inositol 1-dehydrogenase: STAUR_6929.
2,4,6/3,5-Pentahydroxycyclohexanone <=> 3D-3,5/4-Trihydroxycyclohexane-1,2-dione. 2,4,6/3,5-Pentahydroxycyclohexanone <=> 3D-3,5/4-Trihydroxycyclohexane-1,2-dione + H2O (R02782, EC 4.2.1.44). Catalysed by inosose dehydratase: STAUR_6931.
3D-3,5/4-Trihydroxycyclohexane-1,2-dione <=> 5-Deoxy-D-glucuronate. 3D-3,5/4-Trihydroxycyclohexane-1,2-dione + H2O <=> 5-Deoxy-D-glucuronate (R08603, EC 3.7.1.22). Catalysed by 3D-(3,5/4)-trihydroxycyclohexane-1,2-dione acylhydrolase (decyclizing): STAUR_6932.
5-Deoxy-D-glucuronate <=> 2-Deoxy-5-keto-D-gluconic acid (R08503, EC 5.3.1.30). Catalysed by 5-deoxy-glucuronate isomerase: STAUR_6933.
Menaquinone <=> Menaquinol. Menaquinone + H+ + NADH <=> Menaquinol + NAD+ (R02964, EC 1.6.5.2). Catalysed by NAD(P)H dehydrogenase (quinone): STAUR_7085.
4-Hydroxybenzaldehyde <=> 4-Cresol. 4-Cresol + 4 Oxidized azurin + H2O <=> 4-Hydroxybenzaldehyde + 4 Reduced azurin + 4 H+ (R02675, EC 1.17.9.1). Catalysed by 4-cresol dehydrogenase (hydroxylating) flavoprotein subunit: STAUR_5202.
4-Hydroxybenzoate <=> 3,4-Dihydroxybenzoate. 4-Hydroxybenzoate + Oxygen + NADPH + H+ <=> 3,4-Dihydroxybenzoate + NADP+ + H2O (R01298, EC 1.14.13.2). Catalysed by p-hydroxybenzoate 3-monooxygenase: pobA (STAUR_1333).
2-Polyprenyl-6-methoxy-1,4-benzoquinone <=> 2-Polyprenyl-3-methyl-6-methoxy-1,4-benzoquinone. 2-Polyprenyl-6-methoxy-1,4-benzoquinone + S-Adenosyl-L-methionine <=> 2-Polyprenyl-3-methyl-6-methoxy-1,4-benzoquinone + S-Adenosyl-L-homocysteine (R08774). Catalysed by demethylmenaquinone methyltransferase / 2-methoxy-6-polyprenyl-1,4-benzoquinol methylase: menG.
meso-2,6-Diaminoheptanedioate <=> UDP-N-acetylmuramoyl-L-alanyl-gamma-D-glutamyl-meso-2,6-diaminopimelate. ATP + UDP-N-acetylmuramoyl-L-alanyl-D-glutamate + meso-2,6-Diaminoheptanedioate <=> ADP + Orthophosphate + UDP-N-acetylmuramoyl-L-alanyl-gamma-D-glutamyl-meso-2,6-diaminopimelate (R02788, EC 6.3.2.13). Catalysed by UDP-N-acetylmuramoyl-L-alanyl-D-glutamate--2,6-diaminopimelate ligase: murE (STAUR_6267).
UDP-N-acetylmuramoyl-L-alanyl-gamma-D-glutamyl-meso-2,6-diaminopimelate <=> UDP-N-acetylmuramoyl-L-alanyl-D-glutamyl-6-carboxy-L-lysyl-D-alanyl-D-alanine. ATP + UDP-N-acetylmuramoyl-L-alanyl-gamma-D-glutamyl-meso-2,6-diaminopimelate + D-Alanyl-D-alanine <=> ADP + Orthophosphate + UDP-N-acetylmuramoyl-L-alanyl-D-glutamyl-6-carboxy-L-lysyl-D-alanyl-D-alanine (R04617, EC 6.3.2.10). Catalysed by UDP-N-acetylmuramoyl-tripeptide--D-alanyl-D-alanine ligase: murF (STAUR_6266).
UDP-N-acetylmuramoyl-L-alanyl-D-glutamyl-6-carboxy-L-lysyl-D-alanyl-D-alanine <=> Undecaprenyl-diphospho-N-acetylmuramoyl-L-alanyl-D-glutamyl-meso-2,6-diaminopimeloyl-D-alanyl-D-alanine. UDP-N-acetylmuramoyl-L-alanyl-D-glutamyl-6-carboxy-L-lysyl-D-alanyl-D-alanine + di-trans,poly-cis-Undecaprenyl phosphate <=> UMP + Undecaprenyl-diphospho-N-acetylmuramoyl-L-alanyl-D-glutamyl-meso-2,6-diaminopimeloyl-D-alanyl-D-alanine (R05630, EC 2.7.8.13). Catalysed by phospho-N-acetylmuramoyl-pentapeptide-transferase: mraY (STAUR_6265).
Undecaprenyl-diphospho-N-acetylmuramoyl-L-alanyl-D-glutamyl-meso-2,6-diaminopimeloyl-D-alanyl-D-alanine <=> Undecaprenyl-diphospho-N-acetylmuramoyl-(N-acetylglucosamine)-L-alanyl-D-glutamyl-meso-2,6-diaminopimeloyl-D-alanyl-D-alanine. Undecaprenyl-diphospho-N-acetylmuramoyl-L-alanyl-D-glutamyl-meso-2,6-diaminopimeloyl-D-alanyl-D-alanine + UDP-N-acetyl-alpha-D-glucosamine <=> Undecaprenyl-diphospho-N-acetylmuramoyl-(N-acetylglucosamine)-L-alanyl-D-glutamyl-meso-2,6-diaminopimeloyl-D-alanyl-D-alanine + UDP (R05032, EC 2.4.1.227). Catalysed by UDP-N-acetylglucosamine--N-acetylmuramyl-(pentapeptide) pyrophosphoryl-undecaprenol N-acetylglucosamine transferase: murG (STAUR_6262).
UDP-glucose <=> D-Glucose 1-phosphate. UDP-glucose + H2O <=> UMP + D-Glucose 1-phosphate (R00287, EC 3.6.1.9). Catalysed by nucleoside triphosphate diphosphatase: STAUR_5591.
Sucrose <=> D-Glucose + D-Fructose. Sucrose + H2O <=> D-Fructose + D-Glucose (R00801, EC 3.2.1.10, 3.2.1.20). Catalysed by oligo-1,6-glucosidase: STAUR_3815; alpha-glucosidase: susB (STAUR_1514), STAUR_5319, STAUR_5928, STAUR_8292.
alpha,alpha-Trehalose <=> D-Glucose. alpha,alpha-Trehalose + H2O <=> 2 D-Glucose (R00010, EC 3.2.1.28). Catalysed by alpha,alpha-trehalase: STAUR_8197.
UDP-glucose <=> alpha,alpha'-Trehalose 6-phosphate. UDP-glucose + alpha-D-Glucose 6-phosphate <=> UDP + alpha,alpha'-Trehalose 6-phosphate (R02737, EC 2.4.1.15). Catalysed by trehalose 6-phosphate synthase/phosphatase: otsAB (STAUR_1824).
alpha,alpha'-Trehalose 6-phosphate <=> alpha,alpha-Trehalose. alpha,alpha'-Trehalose 6-phosphate + H2O <=> alpha,alpha-Trehalose + Orthophosphate (R02778, EC 3.1.3.12). Catalysed by trehalose 6-phosphate phosphatase: STAUR_1866; trehalose 6-phosphate synthase/phosphatase: otsAB.
Cellulose <=> Cellobiose. Cellulose + H2O <=> Cellulose + Cellobiose (R02886, EC 3.2.1.91). Catalysed by cellulose 1,4-beta-cellobiosidase: guxA (STAUR_2875).
Cellobiose <=> D-Glucose. Cellobiose + H2O <=> 2 D-Glucose (R00306, EC 3.2.1.21). Catalysed by beta-glucosidase: STAUR_0096, celA, STAUR_3865, STAUR_4376, STAUR_5371, STAUR_8167; beta-glucosidase: STAUR_0867, STAUR_5372, STAUR_6015, bglA.
Cellulose <=> Cellodextrin. Cellulose + H2O <=> Cellulose + Cellodextrin (R11307, EC 3.2.1.4). Catalysed by endoglucanase: STAUR_1119, STAUR_3107, STAUR_7318.
Cellodextrin <=> Cellobiose. Cellodextrin + (n-2) H2O <=> (n-2) D-Glucose + Cellobiose (R02887, EC 3.2.1.21). Catalysed by beta-glucosidase: STAUR_0096, celA, STAUR_3865, STAUR_4376, STAUR_5371, STAUR_8167; beta-glucosidase: STAUR_0867, STAUR_5372, STAUR_6015, bglA.
Cellodextrin <=> Cellobiose (R11308, EC 3.2.1.4, 3.2.1.91). Catalysed by endoglucanase: STAUR_1119, STAUR_3107, STAUR_7318; cellulose 1,4-beta-cellobiosidase: guxA.
beta-D-Glucoside <=> D-Glucose. beta-D-Glucoside + H2O <=> D-Glucose + ROH (R03527, EC 3.2.1.21). Catalysed by beta-glucosidase: STAUR_0096, celA, STAUR_3865, STAUR_4376, STAUR_5371, STAUR_8167; beta-glucosidase: STAUR_0867, STAUR_5372, STAUR_6015, bglA.
D-Glucuronolactone <=> D-Glucarate. D-Glucuronolactone + NAD+ + 2 H2O <=> D-Glucarate + NADH + H+ (R02957, EC 1.2.1.3). Catalysed by aldehyde dehydrogenase (NAD+): STAUR_7780, STAUR_7781.
L-Arabinose <=> L-Ribulose (R01761, EC 5.3.1.4). Catalysed by L-arabinose isomerase: araA (STAUR_1920).
O-Succinyl-L-homoserine <=> 2-Oxobutanoate. O-Succinyl-L-homoserine + H2O <=> 2-Oxobutanoate + Succinate + Ammonia (R00999, EC 2.5.1.48). Catalysed by cystathionine gamma-synthase: STAUR_2777.
O-Succinyl-L-homoserine <=> L-Homocysteine. O-Succinyl-L-homoserine + Hydrogen sulfide <=> L-Homocysteine + Succinate (R01288, EC 2.5.1.48). Catalysed by cystathionine gamma-synthase: STAUR_2777.
Indole-3-acetaldehyde <=> Indole-3-acetate. Indole-3-acetaldehyde + NAD+ + H2O <=> Indole-3-acetate + NADH + H+ (R02678, EC 1.2.1.3). Catalysed by aldehyde dehydrogenase (NAD+): STAUR_7780, STAUR_7781.
(Indol-3-yl)acetamide <=> Indole-3-acetate. (Indol-3-yl)acetamide + H2O <=> Indole-3-acetate + Ammonia (R03096, EC 3.5.1.4). Catalysed by amidase: STAUR_1660, STAUR_4161.
Benzoyl-CoA <=> Benzoate. ATP + Benzoate + CoA <=> AMP + Diphosphate + Benzoyl-CoA (R01422, EC 6.2.1.25). Catalysed by 4-hydroxybenzoate-CoA ligase: STAUR_3224.
4-Hydroxybenzoyl-CoA <=> 4-Hydroxybenzoate. ATP + 4-Hydroxybenzoate + CoA <=> AMP + Diphosphate + 4-Hydroxybenzoyl-CoA (R01300, EC 6.2.1.27). Catalysed by 4-hydroxybenzoate-CoA ligase: STAUR_3224.
L-Formylkynurenine <=> Formylanthranilate. L-Formylkynurenine + H2O <=> Formylanthranilate + L-Alanine (R03936, EC 3.7.1.3). Catalysed by kynureninase: kynU, STAUR_7559.
Anthranilate <=> L-Kynurenine. L-Kynurenine + H2O <=> Anthranilate + L-Alanine (R00987, EC 3.7.1.3). Catalysed by kynureninase: kynU, STAUR_7559.

Name of this pathway: Metabolic pathways - Stigmatella aurantiaca
KEGG pathway sur01100
